SRR9222150.asm1 (Gibbons-Lab/2021_microbiome_course_data): Selenoamino acid metabolism
Organism: an organism or community that the file does not name
6 reactions and 6 genes.
The model file names no subsystems; reactions are grouped by the subsystem or pathway that their identifiers have in BiGG, VMH, KEGG or MetaCyc, so a group may be only a fragment of its pathway.

1. Se-Adenosylselenohomocysteine hydrolase, EC 3.3.1.1
   H2O + Se-Adenosylselenohomocysteine => Adenosine + Selenohomocysteine  (cytosol)
   Genes: k141_204_80

2. Se-Adenosylselenohomocysteine hydrolase, EC 3.3.1.1
   H2O + Se-Adenosylselenohomocysteine <=> Adenosine + Selenohomocysteine  (cytosol)
   Genes: k141_204_80

3. Selenate adenylyltransferase, EC 2.7.7.4
   ATP + H+ + Selenate => Adenylylselenate + Diphosphate  (cytosol)
   Genes: k141_136_101 or (k141_136_102 and k141_136_103)

4. Adenylyl-selenate kinase, EC 2.7.1.25
   Adenylylselenate + ATP => 3'-Phosphoadenylylselenate + ADP + H+  (cytosol)
   Genes: k141_136_101 or (k141_136_102 and k141_136_103)

5. O3-Acetyl-L-serine acetate-lyase (adding hydrogen sulfide), cytosol, EC 2.5.1.47
   O-Acetyl-L-serine + Selenide => Acetate + Selenocysteine  (cytosol)
   Genes: k141_131_18

6. Selenocysteine lyase (nadph)
   NADPH + Selenocysteine => L-Alanine + NADP+ + Selenide  (cytosol)
   Genes: k141_24_75